One subsystem of Citrobacter_portucalensis_Metacyc (JunGeng/Microbiota-D3), a genome-scale metabolic model of Citrobacter portucalensis: 10 reactions and 7 genes.

- 3-Ketoglutaryl-ACP-methyl-ester + NADPH + H+ -> 3-Hydroxyglutaryl-ACP-methyl-ester + NADP+ in the system. 3-oxo-glutaryl-[acp] methyl ester reductase (EC 1.1.1.100), encoded by fabG.
- 3-Hydroxyglutaryl-ACP-methyl-ester -> Enoylglutaryl-ACP-methyl-esters + H2O in the system. 3-hydroxyglutaryl-[acp] methyl ester dehydratase (EC 4.2.1.59), encoded by fabZ.
- Enoylglutaryl-ACP-methyl-esters + NADH + H+ -> Glutaryl-ACP-methyl-esters + NAD+ in the system. enoylglutaryl-[acp] methyl ester reductase (EC 1.3.1.9), encoded by WP_079934108.1.
- Glutaryl-ACP-methyl-esters + Malonyl-acyl-carrierprotein- + H+ -> 3-Ketopimeloyl-ACP-methyl-esters + Acyl carrier protein + CO2 in the system. 3-oxo-pimeloyl-[acp] methyl ester synthase (EC 2.3.1.179, 2.3.1.41), encoded by WP_046670107.1.
- 3-Ketopimeloyl-ACP-methyl-esters + NADPH + H+ -> 3-hydroxypimeloyl-ACP-methyl-esters + NADP+ in the system. 3-oxo-pimeloyl-[acp] methyl ester reductase (EC 1.1.1.100), encoded by fabG.
- 3-hydroxypimeloyl-ACP-methyl-esters -> Enoylpimeloyl-ACP-methyl-esters + H2O in the system. 3-hydroxypimeloyl-[acp] methyl ester dehydratase (EC 4.2.1.59), encoded by fabZ.
- Enoylpimeloyl-ACP-methyl-esters + NADH + H+ -> NAD+ + O-[S-(6-methoxycarbonylhexanoyl)pantetheine-4'-phosphoryl]-L-serine(1-) residue in the system. enoylpimeloyl-[acp] methyl ester reductase (EC 1.3.1.9), encoded by WP_079934108.1.
- O-[S-(6-methoxycarbonylhexanoyl)pantetheine-4'-phosphoryl]-L-serine(1-) residue + H2O -> methanol + H+ + 7-Hydroxy-7-oxoheptanoyl-[acyl-carrier protein] in the system. pimeloyl-[acp] methyl ester esterase;pimeloyl-[acyl-carrier protein] methyl ester esterase;pimelyl-[acyl-carrier protein] methyl ester esterase (EC 3.1.1.85), encoded by WP_008786336.1.
- L-alanine + H+ + 7-Hydroxy-7-oxoheptanoyl-[acyl-carrier protein] -> 8-amino-7-oxononanoate + Acyl carrier protein + CO2 in the system. 8-amino-7-oxononanoate synthase (EC 2.3.1.47), encoded by WP_079934637.1.
- Malonyl-acyl-carrierprotein- + S-Adenosyl-L-methionine -> S-adenosyl-L-homocysteine + Malonyl-acp-methyl-ester in the system. malonyl-CoA methyltransferase (EC 2.1.1.197), encoded by WP_071445159.1.

Subsystem: 8-amino-7-oxononanoate biosynthesis I